Riboflavin metabolism in Lacticaseibacillus rhamnosus
Subsystem of Lactobacillus rhamnosus strain Lrh13 (Tjmoutinho/Lactobacillus), a genome-scale metabolic model of Lacticaseibacillus rhamnosus. It holds 3 reactions and 2 genes.
The model file names no subsystems; reactions are grouped by the subsystem or pathway that their identifiers have in BiGG, VMH, KEGG or MetaCyc, so a group may be only a fragment of its pathway.

reaction | equation | compartment | EC | gene rule | PMID
rxn00392_c: ATP:riboflavin 5'-phosphotransferase | ATP + Riboflavin <-> ADP + FMN + H+ | cytosol | 2.7.1.26 | 47715_._168_._peg_._2434 and 47715_._168_._peg_._2434 | -
rxn00122_c: ATP:FMN adenylyltransferase | ATP + FMN -> PPi + FAD | cytosol | 2.7.7.2 | 47715_._168_._peg_._2434 and 47715_._168_._peg_._2434 | -
rxn02475_c: 2,5-Diamino-6-hydroxy-4-(5-phosphoribosylamino)-pyrimidine 2-aminohydrolase | H2O + H+ + 2,5-Diamino-6-(5'-phosphoribosylamino)-4-pyrimidineone -> NH3 + 5-Amino-6--5-phosphoribosylaminouracil | cytosol | 3.5.4.26 | 47715_._168_._peg_._482 | -

Genes: 47715_._168_._peg_._2434, 47715_._168_._peg_._482